Pathway: Porphyrin metabolism - Bacillus anthracis Ames
KEGG pathway ban00860
Organism: Bacillus anthracis Ames (Prokaryotes > Bacteria > Bacilli > Bacillus)
Genes are placed on KEGG's reference pathway by orthology. The organism may not use every step.
Class: Metabolism > Metabolism of cofactors and vitamins

Heme biosynthesis, bacteria, glutamyl-tRNA => coproporphyrin III => heme (module M00926, complete in this genome):
Step 1: L-Glutamyl-tRNA(Glu) => (S)-4-Amino-5-oxopentanoate. L-Glutamyl-tRNA(Glu) + NADPH + H+ <=> (S)-4-Amino-5-oxopentanoate + tRNA(Glu) + NADP+ (R04109, EC 1.2.1.70). Catalysed by glutamyl-tRNA reductase: hemA (BA_4698).
Step 2: (S)-4-Amino-5-oxopentanoate => 5-Aminolevulinate. 5-Aminolevulinate <=> (S)-4-Amino-5-oxopentanoate (R02272, EC 5.4.3.8). Catalysed by glutamate-1-semialdehyde 2,1-aminomutase: hemL1 (BA_0531), hemL2 (BA_4693).
Step 3: 5-Aminolevulinate => Porphobilinogen. 2 5-Aminolevulinate <=> Porphobilinogen + 2 H2O (R00036, EC 4.2.1.24). Catalysed by porphobilinogen synthase: hemB (BA_4694).
Step 4: Porphobilinogen => Hydroxymethylbilane. 4 Porphobilinogen + H2O <=> Hydroxymethylbilane + 4 Ammonia (R00084, EC 2.5.1.61). Catalysed by hydroxymethylbilane synthase: hemC (BA_4696).
Step 5: Hydroxymethylbilane => Uroporphyrinogen III. Hydroxymethylbilane <=> Uroporphyrinogen III + H2O (R03165, EC 4.2.1.75). Catalysed by uroporphyrinogen-III synthase: hemD (BA_4695); uroporphyrinogen III methyltransferase / synthase: BA_2144.
Step 6: Uroporphyrinogen III => Coproporphyrinogen III. Uroporphyrinogen III <=> Coproporphyrinogen III + 4 CO2 (R03197, EC 4.1.1.37). Catalysed by uroporphyrinogen decarboxylase: hemE (BA_1070).
Step 7: Coproporphyrinogen III => Coproporphyrin III. Coproporphyrinogen III + 3 Oxygen <=> Coproporphyrin III + 3 Hydrogen peroxide (R04178, EC 1.3.3.15). Catalysed by protoporphyrinogen/coproporphyrinogen III oxidase: hemY1 (BA_1072), hemY2 (BA_2418).
Step 8: Coproporphyrin III => Fe-coproporphyrin III. Fe-coproporphyrin III + 2 H+ <=> Coproporphyrin III + Fe2+ (R11329, EC 4.99.1.9). Catalysed by protoporphyrin/coproporphyrin ferrochelatase: hemH1 (BA_1071), hemH2 (BA_1158).
Step 9: Fe-coproporphyrin III => Heme. Fe-coproporphyrin III + 2 Hydrogen peroxide <=> Heme + 2 CO2 + 4 H2O (R11522, EC 1.3.98.5). Catalysed by hydrogen peroxide-dependent heme synthase: BA_5637.

Siroheme biosynthesis, glutamyl-tRNA => siroheme (module M00846, complete in this genome):
Step 1: L-Glutamyl-tRNA(Glu) => (S)-4-Amino-5-oxopentanoate. Reaction R04109 (hemA), as in step 1 of module M00926.
Step 2: (S)-4-Amino-5-oxopentanoate => 5-Aminolevulinate. Reaction R02272 (hemL1, hemL2), as in step 2 of module M00926.
Step 3: 5-Aminolevulinate => Porphobilinogen. Reaction R00036 (hemB), as in step 3 of module M00926.
Step 4: Porphobilinogen => Hydroxymethylbilane. Reaction R00084 (hemC), as in step 4 of module M00926.
Step 5: Hydroxymethylbilane => Uroporphyrinogen III. Reaction R03165 (hemD, BA_2144), as in step 5 of module M00926.
Step 6: Uroporphyrinogen III => Precorrin 2. 2 S-Adenosyl-L-methionine + Uroporphyrinogen III <=> 2 S-Adenosyl-L-homocysteine + Precorrin 2 (R03194, EC 2.1.1.107). Catalysed by uroporphyrin-III C-methyltransferase: cysG (BA_1445); uroporphyrinogen III methyltransferase / synthase: BA_2144.
Step 7: Precorrin 2 => Sirohydrochlorin. Precorrin 2 + NAD+ <=> Sirohydrochlorin + NADH + H+ (R03947, EC 1.3.1.76). Catalysed by precorrin-2 dehydrogenase: BA_1447, BA_2142.
Step 8: Sirohydrochlorin => Siroheme. Siroheme + 2 H+ <=> Fe2+ + Sirohydrochlorin (R02864, EC 4.99.1.4). Catalysed by sirohydrochlorin ferrochelatase: BA_1446.

Heme biosynthesis, plants and bacteria, glutamate => heme (module M00121, partly present):
Step 1: L-Glutamate => L-Glutamyl-tRNA(Glu). Reaction R05578. No gene is listed for this step.
Step 2: L-Glutamyl-tRNA(Glu) => (S)-4-Amino-5-oxopentanoate. Reaction R04109 (hemA), as in step 1 of module M00926.
Step 3: (S)-4-Amino-5-oxopentanoate => 5-Aminolevulinate. Reaction R02272 (hemL1, hemL2), as in step 2 of module M00926.
Step 4: 5-Aminolevulinate => Porphobilinogen. Reaction R00036 (hemB), as in step 3 of module M00926.
Step 5: Porphobilinogen => Hydroxymethylbilane. Reaction R00084 (hemC), as in step 4 of module M00926.
Step 6: Hydroxymethylbilane => Uroporphyrinogen III. Reaction R03165 (hemD, BA_2144), as in step 5 of module M00926.
Step 7: Uroporphyrinogen III => Coproporphyrinogen III. Reaction R03197 (hemE), as in step 6 of module M00926.
Step 8: Coproporphyrinogen III => Protoporphyrinogen IX. Coproporphyrinogen III + 2 S-Adenosyl-L-methionine <=> Protoporphyrinogen IX + 2 CO2 + 2 L-Methionine + 2 5'-Deoxyadenosine (R06895, EC 1.3.98.3). Catalysed by oxygen-independent coproporphyrinogen III oxidase: BA_0875, hemN (BA_4542).
Step 9: Protoporphyrinogen IX => Protoporphyrin. Protoporphyrinogen IX + 3 Oxygen <=> Protoporphyrin + 3 Hydrogen peroxide (R03222, EC 1.3.3.4). Catalysed by protoporphyrinogen/coproporphyrinogen III oxidase: hemY1, hemY2.
Step 10: Protoporphyrin => Heme. Protoporphyrin + Fe2+ <=> Heme + 2 H+ (R00310, EC 4.98.1.1). Catalysed by protoporphyrin/coproporphyrin ferrochelatase: hemH1, hemH2.

Further reactions:
* Cob(II)yrinate a,c diamide => Adenosyl cobyrinate a,c diamide. 2 ATP + 2 Cob(II)yrinate a,c diamide + [Reduced NADPH---hemoprotein reductase] <=> 2 Triphosphate + 2 Adenosyl cobyrinate a,c diamide + [Oxidized NADPH---hemoprotein reductase] (R12184, EC 2.5.1.17). Catalysed by cob(I)alamin adenosyltransferase: BA_1499.
* Fe-coproporphyrin III => Heme. Fe-coproporphyrin III + 2 S-Adenosyl-L-methionine <=> Heme + 2 CO2 + 2 5'-Deoxyadenosine + 2 L-Methionine (R12002, EC 1.3.98.6). Catalysed by AdoMet-dependent heme synthase: BA_1875.
* Cob(I)yrinate a,c diamide => Adenosyl cobyrinate a,c diamide. Cob(I)yrinate a,c diamide + ATP <=> Adenosyl cobyrinate a,c diamide + Triphosphate (R05220, EC 2.5.1.17). Catalysed by cob(I)alamin adenosyltransferase: BA_1499.
* Uroporphyrinogen I => Coproporphyrinogen I. Uroporphyrinogen I <=> Coproporphyrinogen I + 4 CO2 (R04972, EC 4.1.1.37). Catalysed by uroporphyrinogen decarboxylase: hemE.
* Fe2+ => Fe3+. Oxygen + 4 Fe2+ + 4 H+ <=> 4 Fe3+ + 2 H2O (R00078, EC 1.16.3.1). Catalysed by bacterioferritin: BA_0993.
* Heme => Heme O. Heme + H2O + trans,trans-Farnesyl diphosphate <=> Heme O + Diphosphate (R07411, EC 2.5.1.141). Catalysed by heme o synthase: BA_4155.
* Heme O => Heme A. Heme O + H2O + 2 Acceptor <=> Heme A + 2 Reduced acceptor (R07412, EC 1.17.99.9). Catalysed by heme a synthase: ctaA (BA_4156).
* Heme => 5-Oxo-delta-bilirubin + Fe2+. Heme + 5 Reduced acceptor + 4 Oxygen <=> 5-Oxo-delta-bilirubin + Fe2+ + Formaldehyde + 5 Acceptor + 4 H2O (R10468, EC 1.14.99.48). Catalysed by heme oxygenase (staphylobilin-producing): BA_2987, isdG (BA_4782).
* Cob(I)alamin => Cobamide coenzyme. ATP + Cob(I)alamin <=> Triphosphate + Cobamide coenzyme (R01492, EC 2.5.1.17). Catalysed by cob(I)alamin adenosyltransferase: BA_1499.
* Cobinamide => Adenosyl cobinamide. ATP + Cobinamide <=> Triphosphate + Adenosyl cobinamide (R07268, EC 2.5.1.17). Catalysed by cob(I)alamin adenosyltransferase: BA_1499.

Modules complete in this genome:
* Siroheme biosynthesis, glutamyl-tRNA => siroheme (M00846)
* Heme biosynthesis, bacteria, glutamyl-tRNA => coproporphyrin III => heme (M00926)
